ATP-driven transport in an organism or community that the file does not name
Subsystem of SRR9221913.asm1 (Gibbons-Lab/2021_microbiome_course_data), a genome-scale metabolic model of an organism or community that the file does not name. It holds 12 reactions and 16 genes.
The model file names no subsystems; reactions are grouped by the subsystem or pathway that their identifiers have in BiGG, VMH, KEGG or MetaCyc, so a group may be only a fragment of its pathway.

reaction | equation | compartment | EC | gene rule | PMID
ARGabc: L-arginine transport via ABC system | L-Arginine [extracellular space] + ATP [cytosol] + H2O [cytosol] → ADP [cytosol] + L-Arginine [cytosol] + H+ [cytosol] + Phosphate [cytosol] | several | 3.6.3.21 | k141_49_26 or k141_49_27 or k141_52_209 or k141_52_27 or (k141_49_26 and k141_49_27) or (k141_49_24 and k141_49_26 and k141_49_27) | -
ASNabc: L-asparagine transport via ABC system | L-Asparagine [extracellular space] + ATP [cytosol] + H2O [cytosol] → ADP [cytosol] + L-Asparagine [cytosol] + H+ [cytosol] + Phosphate [cytosol] | several | - | k141_49_26 or k141_49_27 or k141_52_209 or k141_52_27 | -
GLYabc: Glycine transport via ABC system | ATP [cytosol] + Glycine [extracellular space] + H2O [cytosol] → ADP [cytosol] + Glycine [cytosol] + H+ [cytosol] + Phosphate [cytosol] | several | - | k141_49_26 or k141_49_27 or k141_52_209 or k141_52_27 | -
LYSabc: L-lysine transport via ABC system | ATP [cytosol] + H2O [cytosol] + L-Lysine [extracellular space] → ADP [cytosol] + H+ [cytosol] + L-Lysine [cytosol] + Phosphate [cytosol] | several | 3.6.3.21 | k141_49_26 or k141_49_27 or k141_52_209 or k141_52_27 | -
NAabc | ATP [cytosol] + H2O [cytosol] + Sodium [extracellular space] → ADP [cytosol] + H+ [cytosol] + Sodium [cytosol] + Phosphate [cytosol] | several | - | k141_26_132 | -
NO3abc | ATP [cytosol] + H2O [cytosol] + Nitrate [extracellular space] → ADP [cytosol] + H+ [cytosol] + Nitrate [cytosol] + Phosphate [cytosol] | several | - | k141_0_117 or (k141_0_116 and k141_27_38) or (k141_0_117 and k141_0_118) | -
PHEabc | ATP [cytosol] + H2O [cytosol] + L-Phenylalanine [extracellular space] → ADP [cytosol] + H+ [cytosol] + L-Phenylalanine [cytosol] + Phosphate [cytosol] | several | - | k141_49_26 or k141_49_27 or k141_52_209 or k141_52_27 | -
PPATabc | ATP [cytosol] + H2O [cytosol] + Phosphonate [extracellular space] → ADP [cytosol] + H+ [cytosol] + Phosphate [cytosol] + Phosphonate [cytosol] | several | - | k141_52_25 or k141_52_27 | -
SERabc: L-serine transport via ABC system | ATP [cytosol] + H2O [cytosol] + L-Serine [extracellular space] → ADP [cytosol] + H+ [cytosol] + Phosphate [cytosol] + L-Serine [cytosol] | several | - | k141_49_26 or k141_49_27 or k141_52_209 or k141_52_27 | -
THRabc: L-threonine transport via ABC system | ATP [cytosol] + H2O [cytosol] + L-Threonine [extracellular space] → ADP [cytosol] + H+ [cytosol] + Phosphate [cytosol] + L-Threonine [cytosol] | several | - | k141_49_26 or k141_49_27 or k141_52_209 or k141_52_27 or (k141_26_139 and k141_42_10 and k141_42_11 and k141_42_7 and k141_42_9) | -
TRPabc | ATP [cytosol] + H2O [cytosol] + L-Tryptophan [extracellular space] → ADP [cytosol] + H+ [cytosol] + Phosphate [cytosol] + L-Tryptophan [cytosol] | several | - | k141_49_26 or k141_49_27 or k141_52_209 or k141_52_27 | -
TYRabc | ATP [cytosol] + H2O [cytosol] + L-Tyrosine [extracellular space] → ADP [cytosol] + H+ [cytosol] + Phosphate [cytosol] + L-Tyrosine [cytosol] | several | - | k141_49_26 or k141_49_27 or k141_52_209 or k141_52_27 | -

Genes: k141_49_26, k141_49_27, k141_52_209, k141_52_27, k141_49_24, k141_26_132, k141_0_117, k141_0_116, k141_27_38, k141_0_118, k141_52_25, k141_26_139, k141_42_10, k141_42_11, k141_42_7, k141_42_9